Bifidobacterium shunt in an organism or community that the file does not name
Subsystem of filtered-Reactions.tbl (DriesClose/Validation-PaRMMoSaHN), a genome-scale metabolic model of an organism or community that the file does not name. It holds 25 reactions and 13 genes.

- D-Glucose + ATP -> H+ + ADP + D-glucose-6-phosphate in the cytosol. ATP:D-glucose 6-phosphotransferase (EC 2.7.1.1, 2.7.1.2), encoded by OCPOBL_00040. KEGG R00299; MetaNetX MNXR100612.
- D-glucose-6-phosphate <-> D-fructose-6-phosphate in the cytosol. D-glucose-6-phosphate aldose-ketose-isomerase (EC 5.3.1.9), encoded by OCPOBL_16605 or OCPOBL_20340. KEGG R00771; MetaNetX MNXR106678.
- beta-D-Glucose 6-phosphate <-> D-fructose-6-phosphate in the cytosol. beta-D-Glucose 6-phosphate ketol-isomerase (EC 5.3.1.9), encoded by OCPOBL_16605 or OCPOBL_20340.
- D-glucose-6-phosphate <-> beta-D-Glucose 6-phosphate in the cytosol. alpha-D-Glucose 6-phosphate ketol-isomerase (EC 5.3.1.9), encoded by OCPOBL_16605 or OCPOBL_20340.
- ATP + Acetate <-> ADP + Acetylphosphate in the cytosol. ATP:acetate phosphotransferase (EC 2.7.2.1), encoded by OCPOBL_05090. KEGG R00315; MetaNetX MNXR95269.
- 2-Phospho-D-glycerate <-> H2O + Phosphoenolpyruvate in the cytosol. 2-phospho-D-glycerate hydro-lyase (phosphoenolpyruvate-forming) (EC 4.2.1.11), encoded by OCPOBL_03835. KEGG R00658; MetaNetX MNXR97932.
- H+ + ADP + Phosphoenolpyruvate -> Pyruvate + ATP in the cytosol. ATP:pyruvate 2-O-phosphotransferase (EC 2.7.1.40), encoded by OCPOBL_28815. KEGG R00200; MetaNetX MNXR103371.
- NAD + L-Lactate <-> Pyruvate + H+ + NADH in the cytosol. (S)-Lactate:NAD+ oxidoreductase (EC 1.1.1.27), encoded by OCPOBL_23120 or OCPOBL_24750. KEGG R00703; MetaNetX MNXR101040.
- H+ + Phosphoenolpyruvate + GDP -> Pyruvate + GTP in the cytosol. GTP:pyruvate 2-O-phosphotransferase (EC 2.7.1.40), encoded by OCPOBL_28815. KEGG R00430; MetaNetX MNXR100460.
- H+ + Phosphoenolpyruvate + CDP -> Pyruvate + CTP in the cytosol. CTP:pyruvate 2-O-phosphotransferase (EC 2.7.1.40), encoded by OCPOBL_28815. KEGG R00572; MetaNetX MNXR103373.
- H+ + UDP + Phosphoenolpyruvate -> Pyruvate + UTP in the cytosol. UTP:pyruvate 2-O-phosphotransferase (EC 2.7.1.40), encoded by OCPOBL_28815. KEGG R00659; MetaNetX MNXR103372.
- H+ + Phosphoenolpyruvate + IDP -> Pyruvate + ITP in the cytosol. ITP:pyruvate 2-O-phosphotransferase (EC 2.7.1.40), encoded by OCPOBL_28815. KEGG R00724; MetaNetX MNXR103374.
- H+ + Phosphoenolpyruvate + dADP -> Pyruvate + dATP in the cytosol. dATP:pyruvate 2-O-phosphotransferase (EC 2.7.1.40), encoded by OCPOBL_28815. KEGG R01138; MetaNetX MNXR97145.
- H+ + Phosphoenolpyruvate + dGDP -> Pyruvate + dGTP in the cytosol. dGTP:pyruvate 2-O-phosphotransferase (EC 2.7.1.40), encoded by OCPOBL_28815. KEGG R01858; MetaNetX MNXR95613.
- H+ + Phosphoenolpyruvate + NDP -> Pyruvate + NTP in the cytosol. NTP:pyruvate O2-phosphotransferase (EC 2.7.1.40), encoded by OCPOBL_28815. KEGG R02320; MetaNetX MNXR107441.
- Phosphate + NAD + Glyceraldehyde3-phosphate <-> H+ + NADH + 1,3-Bisphospho-D-glycerate in the cytosol. D-Glyceraldehyde-3-phosphate:NAD+ oxidoreductase(phosphorylating) (EC 1.2.1.12), encoded by OCPOBL_03755. KEGG R01061; MetaNetX MNXR100040.
- ATP + 3-Phosphoglycerate <-> ADP + 1,3-Bisphospho-D-glycerate in the cytosol. ATP:3-phospho-D-glycerate 1-phosphotransferase (EC 2.7.2.3), encoded by OCPOBL_03760. KEGG R01512; MetaNetX MNXR102538.
- 2-Phospho-D-glycerate <-> 3-Phosphoglycerate in the cytosol. 2-Phospho-D-glycerate 2,3-phosphomutase (EC 5.4.2.12), encoded by OCPOBL_03795 or OCPOBL_15555. KEGG R01518; MetaNetX MNXR102547.
- D-Ribulose5-phosphate <-> D-Xylulose5-phosphate in the cytosol. D-Ribulose-5-phosphate 3-epimerase (EC 5.1.3.1), encoded by OCPOBL_02120. KEGG R01529; MetaNetX MNXR104083.
- beta-D-Glucose + ATP -> H+ + ADP + beta-D-Glucose 6-phosphate in the cytosol. ATP:beta-D-glucose 6-phosphotransferase (EC 2.7.1.1, 2.7.1.2), encoded by OCPOBL_00040. KEGG R01600; MetaNetX MNXR107081.
- NAD + 3-Mercaptolactate <-> H+ + NADH + Mercaptopyruvate in the cytosol. 3-Mercaptolactate:NAD+ oxidoreductase (EC 1.1.1.27), encoded by OCPOBL_23120 or OCPOBL_24750. KEGG R03104; MetaNetX MNXR107949.
- 3-Phospho-D-erythronate <-> H2O + Phosphoenol-4-deoxy-3-tetrulosonate in the cytosol. 3-Phospho-D-erythronate hydro-lyase (EC 4.2.1.11), encoded by OCPOBL_03835. KEGG R04206; MetaNetX MNXR108733.
- ATP + ALPHA-D-GLUCOSE -> H+ + ADP + 6-O-phosphonato-alpha-D-glucopyranose in the cytosol. ATP:alpha-D-glucose 6-phosphotransferase (EC 2.7.1.1, 2.7.1.2), encoded by OCPOBL_00040.
- 6-O-phosphonato-alpha-D-glucopyranose <-> 6-O-phosphonato-beta-D-fructofuranose in the cytosol. alpha-D-Glucose 6-phosphate ketol-isomerase (EC 5.3.1.9), encoded by OCPOBL_16605 or OCPOBL_20340.
- L-ribulose-5-phosphate <-> L-Xylulose 5-phosphate in the cytosol. Ribulose Phosphate 3 Epimerase (EC 5.1.3.1), encoded by OCPOBL_02120.

Genes: OCPOBL_28815, OCPOBL_00040, OCPOBL_05090, OCPOBL_03835, OCPOBL_23120, OCPOBL_24750, OCPOBL_16605, OCPOBL_20340, OCPOBL_03755, OCPOBL_03760, OCPOBL_03795, OCPOBL_15555, OCPOBL_02120